# Microbial metabolism in diverse environments - Isoalcanivorax pacificus (part 1 of 2)
KEGG pathway apac01120
Organism: Isoalcanivorax pacificus (Prokaryotes > Bacteria > other Gammaproteobacteria > Isoalcanivorax)
The steps and any description are KEGG's general ones. This genome's genes are matched to them by orthology.
Class: Pathway map

Methylcitrate cycle (module M00982, complete in this genome)
Step 1: Oxaloacetate + Propanoyl-CoA <=> 2-Methylcitrate. 2-Methylcitrate + CoA <=> Propanoyl-CoA + Oxaloacetate + H2O (R00931, EC 2.3.3.5). Catalysed by 2-methylcitrate synthase: S7S_09565.
Step 2: 2-Methylcitrate <=> 2-Methyl-trans-aconitate. 2-Methylcitrate <=> 2-Methyl-trans-aconitate + H2O (R11263, EC 4.2.1.117). Catalysed by 2-methylcitrate dehydratase (2-methyl-trans-aconitate forming): S7S_09560.
Step 3: 2-Methyl-trans-aconitate <=> (Z)-But-2-ene-1,2,3-tricarboxylate (R11264, EC 5.3.3.-). Catalysed by 2-methylaconitate isomerase: S7S_09555.
* Alternative to steps 2-3: 2-Methylcitrate <=> (Z)-But-2-ene-1,2,3-tricarboxylate. 2-Methylcitrate <=> (Z)-But-2-ene-1,2,3-tricarboxylate + H2O (R04424, EC 4.2.1.79). Catalysed by 2-methylcitrate dehydratase: prpD (S7S_09550).
Step 4: (Z)-But-2-ene-1,2,3-tricarboxylate <=> (2S,3R)-3-Hydroxybutane-1,2,3-tricarboxylate. (2S,3R)-3-Hydroxybutane-1,2,3-tricarboxylate <=> (Z)-But-2-ene-1,2,3-tricarboxylate + H2O (R04425, EC 4.2.1.99). Catalysed by aconitate hydratase 2 / 2-methylisocitrate dehydratase: S7S_09935; aconitate hydratase A / 2-methylisocitrate dehydratase: S7S_05815.
Step 5: (2S,3R)-3-Hydroxybutane-1,2,3-tricarboxylate <=> Succinate. (2S,3R)-3-Hydroxybutane-1,2,3-tricarboxylate <=> Pyruvate + Succinate (R00409, EC 4.1.3.30). Catalysed by isocitrate/methylisocitrate lyase: S7S_16845; methylisocitrate lyase: prpB (S7S_09570).
Step 6: Succinate <=> Fumarate. Quinone + Succinate <=> Hydroquinone + Fumarate (R02164, EC 1.3.5.1). Catalysed by succinate dehydrogenase flavoprotein subunit: sdhA (S7S_07990); succinate dehydrogenase iron-sulfur subunit: S7S_07995; succinate dehydrogenase cytochrome b subunit: S7S_07980; succinate dehydrogenase membrane anchor subunit: S7S_07985.
Step 7: Fumarate <=> (S)-Malate. (S)-Malate <=> Fumarate + H2O (R01082, EC 4.2.1.2). Catalysed by fumarate hydratase, class I: S7S_06095; fumarate hydratase, class II: fumC (S7S_18480).
Step 8: (S)-Malate <=> Oxaloacetate. (S)-Malate + NAD+ <=> Oxaloacetate + NADH + H+ (R00342, EC 1.1.1.37). Catalysed by malate dehydrogenase: S7S_08695.

Ectoine biosynthesis, aspartate => ectoine (module M00033, complete in this genome)
Step 1: L-Aspartate <=> 4-Phospho-L-aspartate. ATP + L-Aspartate <=> ADP + 4-Phospho-L-aspartate (R00480, EC 2.7.2.4). Catalysed by aspartate kinase: S7S_11170.
Step 2: 4-Phospho-L-aspartate <=> L-Aspartate 4-semialdehyde. L-Aspartate 4-semialdehyde + Orthophosphate + NADP+ <=> 4-Phospho-L-aspartate + NADPH + H+ (R02291, EC 1.2.1.11). Catalysed by aspartate-semialdehyde dehydrogenase: S7S_08215, S7S_08220.
Step 3: L-Aspartate 4-semialdehyde <=> L-2,4-Diaminobutanoate. L-Glutamate + L-Aspartate 4-semialdehyde <=> 2-Oxoglutarate + L-2,4-Diaminobutanoate (R06977, EC 2.6.1.76). Catalysed by diaminobutyrate-2-oxoglutarate transaminase: S7S_15415.
Step 4: L-2,4-Diaminobutanoate <=> N(gamma)-Acetyldiaminobutyrate. L-2,4-Diaminobutanoate + Acetyl-CoA <=> N(gamma)-Acetyldiaminobutyrate + CoA (R06978, EC 2.3.1.178). Catalysed by L-2,4-diaminobutyric acid acetyltransferase: S7S_15410.
Step 5: N(gamma)-Acetyldiaminobutyrate <=> Ectoine. N(gamma)-Acetyldiaminobutyrate <=> H2O + Ectoine (R06979, EC 4.2.1.108). Catalysed by L-ectoine synthase: ectC (S7S_15420).

Pentose phosphate pathway, non-oxidative phase, fructose-6P => ribose-5P (module M00007, complete in this genome)
Step 1: D-Fructose 6-phosphate + D-Glyceraldehyde 3-phosphate <=> D-Erythrose 4-phosphate + D-Xylulose 5-phosphate (R01067, EC 2.2.1.1). Catalysed by transketolase: S7S_00845.
Step 2: D-Erythrose 4-phosphate + D-Fructose 6-phosphate <=> Sedoheptulose 7-phosphate + D-Glyceraldehyde 3-phosphate. Sedoheptulose 7-phosphate + D-Glyceraldehyde 3-phosphate <=> D-Erythrose 4-phosphate + D-Fructose 6-phosphate (R08575, EC 2.2.1.2). Catalysed by transaldolase: S7S_07895.
Step 3: Sedoheptulose 7-phosphate + D-Glyceraldehyde 3-phosphate <=> D-Ribose 5-phosphate + D-Xylulose 5-phosphate (R01641, EC 2.2.1.1). Catalysed by transketolase: S7S_00845.
Step 4: D-Xylulose 5-phosphate <=> D-Ribulose 5-phosphate. D-Ribulose 5-phosphate <=> D-Xylulose 5-phosphate (R01529, EC 5.1.3.1). Catalysed by ribulose-phosphate 3-epimerase: S7S_14895.
Step 5: D-Ribulose 5-phosphate <=> D-Ribose 5-phosphate. D-Ribose 5-phosphate <=> D-Ribulose 5-phosphate (R01056, EC 5.3.1.6). Catalysed by ribose 5-phosphate isomerase A: S7S_00925.

Assimilatory sulfate reduction, sulfate => H2S (module M00176, complete in this genome)
Step 1: Sulfate <=> Adenylyl sulfate. ATP + Sulfate <=> Diphosphate + Adenylyl sulfate (R00529, EC 2.7.7.4). Catalysed by sulfate adenylyltransferase subunit 1: S7S_10415; sulfate adenylyltransferase subunit 2: S7S_10420.
Step 2: Adenylyl sulfate <=> 3'-Phosphoadenylyl sulfate. ATP + Adenylyl sulfate <=> ADP + 3'-Phosphoadenylyl sulfate (R00509, EC 2.7.1.25). Catalysed by adenylylsulfate kinase: S7S_10475.
Step 3: 3'-Phosphoadenylyl sulfate <=> Sulfite. Thioredoxin + 3'-Phosphoadenylyl sulfate <=> Thioredoxin disulfide + Sulfite + Adenosine 3',5'-bisphosphate (R02021, EC 1.8.4.8). Catalysed by phosphoadenosine phosphosulfate reductase: S7S_09620.
Step 4: Sulfite <=> Hydrogen sulfide. Hydrogen sulfide + 3 NADP+ + 3 H2O <=> Sulfite + 3 NADPH + 3 H+ (R00858, EC 1.8.1.2). Catalysed by sulfite reductase (NADPH) flavoprotein alpha-component: S7S_05965; sulfite reductase (NADPH) hemoprotein beta-component: S7S_09770.

Catechol meta-cleavage, catechol => acetyl-CoA / 4-methylcatechol => propanoyl-CoA (module M00569, partly present)
Step 1: Catechol <=> 2-Hydroxymuconate semialdehyde. Reaction R00816. No gene is listed for this step.
Step 2: 2-Hydroxymuconate semialdehyde <=> 2-Hydroxymuconate. 2-Hydroxymuconate semialdehyde + NAD+ + H2O <=> 2-Hydroxymuconate + NADH + H+ (R02762, EC 1.2.1.85). Catalysed by aminomuconate-semialdehyde/2-hydroxymuconate-6-semialdehyde dehydrogenase: S7S_06985.
Step 3: 2-Hydroxymuconate <=> gamma-Oxalocrotonate (R03966, EC 5.3.2.6). Catalysed by 4-oxalocrotonate tautomerase: S7S_07010, S7S_13280.
Step 4: gamma-Oxalocrotonate <=> 2-Hydroxy-2,4-pentadienoate. gamma-Oxalocrotonate <=> 2-Hydroxy-2,4-pentadienoate + CO2 (R02602, EC 4.1.1.77). Catalysed by 2-oxo-3-hexenedioate decarboxylase: S7S_07005.
* Alternative to steps 2-4: 2-Hydroxymuconate semialdehyde <=> 2-Hydroxy-2,4-pentadienoate. 2-Hydroxy-2,4-pentadienoate + Formate <=> 2-Hydroxymuconate semialdehyde + H2O (R02604, EC 3.7.1.9). Catalysed by 2-hydroxymuconate-semialdehyde hydrolase: S7S_13285.
Step 5: 2-Hydroxy-2,4-pentadienoate <=> 4-Hydroxy-2-oxopentanoate. 2-Hydroxy-2,4-pentadienoate + H2O <=> 4-Hydroxy-2-oxopentanoate (R02601, EC 4.2.1.80). Catalysed by 2-oxopent-4-enoate/cis-2-oxohex-4-enoate hydratase: S7S_06990.
Step 6: 4-Hydroxy-2-oxopentanoate <=> Pyruvate + Acetaldehyde. Acetaldehyde + Pyruvate <=> 4-Hydroxy-2-oxopentanoate (R00750, EC 4.1.3.39). Catalysed by 4-hydroxy 2-oxovalerate aldolase: S7S_07000, S7S_13275.
Step 7: Acetaldehyde <=> Acetyl-CoA. Acetaldehyde + CoA + NAD+ <=> Acetyl-CoA + NADH + H+ (R00228, EC 1.2.1.10). Catalysed by acetaldehyde dehydrogenase: S7S_06995, S7S_13270.
Step 8: New starting compound: 4-Methylcatechol <=> 2-Hydroxy-5-methyl-cis,cis-muconic semialdehyde. Reaction R05295. No gene is listed for this step.
Step 9: 2-Hydroxy-5-methyl-cis,cis-muconic semialdehyde <=> 2-Hydroxy-5-methyl-cis,cis-muconate. 2-Hydroxy-5-methyl-cis,cis-muconic semialdehyde + NAD+ + H2O <=> 2-Hydroxy-5-methyl-cis,cis-muconate + NADH + H+ (R05353, EC 1.2.1.85). Catalysed by aminomuconate-semialdehyde/2-hydroxymuconate-6-semialdehyde dehydrogenase: S7S_06985.
Step 10: 2-Hydroxy-5-methyl-cis,cis-muconate <=> 2-Oxo-5-methyl-cis-muconate (R05389, EC 5.3.2.6). Catalysed by 4-oxalocrotonate tautomerase: S7S_07010, S7S_13280.
Step 11: 2-Oxo-5-methyl-cis-muconate <=> 2-Hydroxy-cis-hex-2,4-dienoate. 2-Oxo-5-methyl-cis-muconate <=> 2-Hydroxy-cis-hex-2,4-dienoate + CO2 (R05374, EC 4.1.1.77). Catalysed by 2-oxo-3-hexenedioate decarboxylase: S7S_07005.
* Alternative to steps 9-11: 2-Hydroxy-5-methyl-cis,cis-muconic semialdehyde <=> 2-Hydroxy-cis-hex-2,4-dienoate. 2-Hydroxy-5-methyl-cis,cis-muconic semialdehyde + H2O <=> Formate + 2-Hydroxy-cis-hex-2,4-dienoate (R05865, EC 3.7.1.9). Catalysed by 2-hydroxymuconate-semialdehyde hydrolase: S7S_13285.
Step 12: 2-Hydroxy-cis-hex-2,4-dienoate <=> 4-Hydroxy-2-oxohexanoic acid. 2-Hydroxy-cis-hex-2,4-dienoate + H2O <=> 4-Hydroxy-2-oxohexanoic acid (R05864, EC 4.2.1.132). Catalysed by 2-oxopent-4-enoate/cis-2-oxohex-4-enoate hydratase: S7S_06990.
Step 13: 4-Hydroxy-2-oxohexanoic acid <=> Pyruvate + Propanal. Reaction R05298. No gene is listed for this step.
Step 14: Propanal <=> Propanoyl-CoA. Reaction R09097. No gene is listed for this step.

Reductive pentose phosphate cycle (Calvin cycle) (module M00165, partly present)
Step 1: CO2 + D-Ribulose 1,5-bisphosphate <=> 3-Phospho-D-glycerate. Reaction R00024. No gene is listed for this step.
Step 2: 3-Phospho-D-glycerate <=> 3-Phospho-D-glyceroyl phosphate. ATP + 3-Phospho-D-glycerate <=> ADP + 3-Phospho-D-glyceroyl phosphate (R01512, EC 2.7.2.3). Catalysed by phosphoglycerate kinase: S7S_00855.
Step 3: 3-Phospho-D-glyceroyl phosphate <=> D-Glyceraldehyde 3-phosphate. D-Glyceraldehyde 3-phosphate + Orthophosphate + NAD+ <=> 3-Phospho-D-glyceroyl phosphate + NADH + H+ (R01061, EC 1.2.1.12). Catalysed by glyceraldehyde 3-phosphate dehydrogenase (phosphorylating): S7S_00850, S7S_10100.
Step 4: D-Glyceraldehyde 3-phosphate <=> Glycerone phosphate (R01015, EC 5.3.1.1). Catalysed by triosephosphate isomerase (TIM): S7S_16510.
Step 5: D-Glyceraldehyde 3-phosphate + Glycerone phosphate <=> D-Fructose 1,6-bisphosphate. D-Fructose 1,6-bisphosphate <=> Glycerone phosphate + D-Glyceraldehyde 3-phosphate (R01068, EC 4.1.2.13). Catalysed by fructose-bisphosphate aldolase, class II: S7S_00860.
Step 6: D-Fructose 1,6-bisphosphate <=> D-Fructose 6-phosphate. Reaction R00762. No gene is listed for this step.
Step 7: D-Fructose 6-phosphate + D-Glyceraldehyde 3-phosphate <=> D-Erythrose 4-phosphate + D-Xylulose 5-phosphate. Reaction R01067 (S7S_00845), as in step 1 of module M00007.
Step 8: D-Erythrose 4-phosphate + Glycerone phosphate <=> Sedoheptulose 1,7-bisphosphate. Sedoheptulose 1,7-bisphosphate <=> Glycerone phosphate + D-Erythrose 4-phosphate (R01829, EC 4.1.2.13). Catalysed by fructose-bisphosphate aldolase, class II: S7S_00860.
Step 9: From the product of step 7: D-Erythrose 4-phosphate + D-Fructose 6-phosphate <=> Sedoheptulose 7-phosphate + D-Glyceraldehyde 3-phosphate. Reaction R08575 (S7S_07895), as in step 2 of module M00007.
Step 10: From the product of step 8: Sedoheptulose 1,7-bisphosphate <=> Sedoheptulose 7-phosphate. Reaction R01845. No gene is listed for this step.
Step 11: Sedoheptulose 7-phosphate + D-Glyceraldehyde 3-phosphate <=> D-Ribose 5-phosphate + D-Xylulose 5-phosphate. Reaction R01641 (S7S_00845), as in step 3 of module M00007.
Step 12: D-Ribose 5-phosphate <=> D-Ribulose 5-phosphate. Reaction R01056 (S7S_00925), as in step 5 of module M00007.
Step 13: From the product of step 11: D-Xylulose 5-phosphate <=> D-Ribulose 5-phosphate. Reaction R01529 (S7S_14895), as in step 4 of module M00007.
Step 14: D-Ribulose 5-phosphate <=> D-Ribulose 1,5-bisphosphate. Reaction R01523. No gene is listed for this step.

Reductive citrate cycle (Arnon-Buchanan cycle) (module M00173, partly present)
Step 1: Acetyl-CoA <=> Pyruvate. Reaction R01196 or R10866. No gene is listed for this step.
Step 2: Pyruvate <=> Phosphoenolpyruvate. ATP + Pyruvate + H2O <=> AMP + Phosphoenolpyruvate + Orthophosphate (R00199, EC 2.7.9.2). Catalysed by pyruvate, water dikinase: S7S_09515.
Step 3: Phosphoenolpyruvate <=> Oxaloacetate. Orthophosphate + Oxaloacetate <=> H2O + Phosphoenolpyruvate + CO2 (R00345, EC 4.1.1.31). Catalysed by phosphoenolpyruvate carboxylase: S7S_05745.
Step 4: Oxaloacetate <=> (S)-Malate. Reaction R00342 (S7S_08695), as in step 8 of module M00982.
Step 5: (S)-Malate <=> Fumarate. Reaction R01082 (S7S_06095, fumC), as in step 7 of module M00982.
Step 6: Fumarate <=> Succinate. Reaction R02164 (sdhA, S7S_07995, S7S_07980, S7S_07985), as in step 6 of module M00982.
Step 7: Succinate <=> Succinyl-CoA. ATP + Succinate + CoA <=> ADP + Orthophosphate + Succinyl-CoA (R00405, EC 6.2.1.5). Catalysed by succinyl-CoA synthetase alpha subunit: S7S_08020; succinyl-CoA synthetase beta subunit: S7S_08015.
Step 8: Succinyl-CoA <=> 2-Oxoglutarate. Reaction R01197. No gene is listed for this step.
Step 9: 2-Oxoglutarate <=> Isocitrate. Isocitrate + NADP+ <=> 2-Oxoglutarate + CO2 + NADPH + H+ (R00267, EC 1.1.1.42). Catalysed by isocitrate dehydrogenase: S7S_08930.
Step 10: Isocitrate <=> cis-Aconitate. Isocitrate <=> cis-Aconitate + H2O (R01900, EC 4.2.1.3). Catalysed by aconitate hydratase: S7S_05815; aconitate hydratase 2 / 2-methylisocitrate dehydratase: S7S_09935.
Step 11: cis-Aconitate <=> Citrate. Citrate <=> cis-Aconitate + H2O (R01325, EC 4.2.1.3). Catalysed by aconitate hydratase: S7S_05815; aconitate hydratase 2 / 2-methylisocitrate dehydratase: S7S_09935.
Step 12: Citrate <=> (3S)-Citryl-CoA. Reaction R01322. No gene is listed for this step.
Step 13: (3S)-Citryl-CoA <=> Oxaloacetate + Acetyl-CoA. Reaction R00354. No gene is listed for this step.

Benzoate degradation, benzoate => catechol / methylbenzoate => methylcatechol (module M00551, partly present)
Step 1: Benzoate <=> (1R,6S)-1,6-Dihydroxycyclohexa-2,4-diene-1-carboxylate. Benzoate + NADH + H+ + Oxygen <=> (1R,6S)-1,6-Dihydroxycyclohexa-2,4-diene-1-carboxylate + NAD+ (R05621, EC 1.14.12.10). Catalysed by benzoate/toluate 1,2-dioxygenase subunit alpha: S7S_06960; benzoate/toluate 1,2-dioxygenase subunit beta: S7S_06965.
Step 2: (1R,6S)-1,6-Dihydroxycyclohexa-2,4-diene-1-carboxylate <=> Catechol. (1R,6S)-1,6-Dihydroxycyclohexa-2,4-diene-1-carboxylate + NAD+ <=> Catechol + NADH + CO2 + H+ (R00813, EC 1.3.1.25). Catalysed by dihydroxycyclohexadiene carboxylate dehydrogenase: S7S_13320.
Step 3: New starting compound: Toluate <=> cis-1,2-Dihydroxy-4-methylcyclohexa-3,5-diene-1-carboxylate. Toluate + Oxygen + NADH + H+ <=> cis-1,2-Dihydroxy-4-methylcyclohexa-3,5-diene-1-carboxylate + NAD+ (R05290, EC 1.14.12.-). Catalysed by benzoate/toluate 1,2-dioxygenase subunit alpha: S7S_06960; benzoate/toluate 1,2-dioxygenase subunit beta: S7S_06965.
Step 4: cis-1,2-Dihydroxy-4-methylcyclohexa-3,5-diene-1-carboxylate <=> 4-Methylcatechol. cis-1,2-Dihydroxy-4-methylcyclohexa-3,5-diene-1-carboxylate + NAD+ <=> 4-Methylcatechol + CO2 + NADH + H+ (R05292, EC 1.3.1.67). Catalysed by dihydroxycyclohexadiene carboxylate dehydrogenase: S7S_13320.
Step 5: New starting compound: o-Toluate <=> 1,2-Dihydroxy-6-methylcyclohexa-3,5-dienecarboxylate. o-Toluate + Oxygen + NADH + H+ <=> 1,2-Dihydroxy-6-methylcyclohexa-3,5-dienecarboxylate + NAD+ (R05428, EC 1.14.12.-). Catalysed by benzoate/toluate 1,2-dioxygenase subunit alpha: S7S_06960; benzoate/toluate 1,2-dioxygenase subunit beta: S7S_06965.
Step 6: 1,2-Dihydroxy-6-methylcyclohexa-3,5-dienecarboxylate <=> 2,3-Dihydroxytoluene. 1,2-Dihydroxy-6-methylcyclohexa-3,5-dienecarboxylate + NAD+ <=> 2,3-Dihydroxytoluene + NADH + CO2 + H+ (R05314, EC 1.3.1.68). Catalysed by dihydroxycyclohexadiene carboxylate dehydrogenase: S7S_13320.
Step 7: New starting compound: m-Methylbenzoate <=> 1,6-Dihydroxy-5-methylcyclohexa-2,4-dienecarboxylate. m-Methylbenzoate + NADH + Oxygen + H+ <=> 1,6-Dihydroxy-5-methylcyclohexa-2,4-dienecarboxylate + NAD+ (R05665, EC 1.14.12.-). Catalysed by benzoate/toluate 1,2-dioxygenase subunit alpha: S7S_06960; benzoate/toluate 1,2-dioxygenase subunit beta: S7S_06965.
Step 8: 1,6-Dihydroxy-5-methylcyclohexa-2,4-dienecarboxylate <=> 2,3-Dihydroxytoluene. 1,6-Dihydroxy-5-methylcyclohexa-2,4-dienecarboxylate + NAD+ <=> 2,3-Dihydroxytoluene + CO2 + NADH + H+ (R05309, EC 1.3.1.-). Catalysed by dihydroxycyclohexadiene carboxylate dehydrogenase: S7S_13320.

Pentose phosphate pathway (Pentose phosphate cycle) (module M00004, partly present)
Step 1: beta-D-Glucose 6-phosphate <=> D-Glucono-1,5-lactone 6-phosphate. Reaction R02736 or R10907. No gene is listed for this step.
Step 2: D-Glucono-1,5-lactone 6-phosphate <=> 6-Phospho-D-gluconate. Reaction R02035. No gene is listed for this step.
Step 3: 6-Phospho-D-gluconate <=> D-Ribulose 5-phosphate. Reaction R01528 or R10221. No gene is listed for this step.
Step 4: D-Ribulose 5-phosphate <=> D-Xylulose 5-phosphate. Reaction R01529 (S7S_14895), as in step 4 of module M00007.
Step 5: From the product of step 3: D-Ribulose 5-phosphate <=> D-Ribose 5-phosphate. Reaction R01056 (S7S_00925), as in step 5 of module M00007.
Step 6: D-Ribose 5-phosphate + D-Xylulose 5-phosphate <=> Sedoheptulose 7-phosphate + D-Glyceraldehyde 3-phosphate. Reaction R01641 (S7S_00845), as in step 3 of module M00007.
Step 7: Sedoheptulose 7-phosphate + D-Glyceraldehyde 3-phosphate <=> D-Erythrose 4-phosphate + D-Fructose 6-phosphate. Reaction R08575 (S7S_07895), as in step 2 of module M00007.
Step 8: D-Erythrose 4-phosphate + D-Xylulose 5-phosphate <=> D-Fructose 6-phosphate + D-Glyceraldehyde 3-phosphate. Reaction R01067 (S7S_00845), as in step 1 of module M00007.
Step 9: D-Fructose 6-phosphate <=> alpha-D-Glucose 6-phosphate. alpha-D-Glucose 6-phosphate <=> D-Fructose 6-phosphate (R13199, EC 5.3.1.9). Catalysed by glucose-6-phosphate isomerase: pgi (S7S_10430).
Step 10: alpha-D-Glucose 6-phosphate <=> beta-D-Glucose 6-phosphate (R02739, EC 5.3.1.9). Catalysed by glucose-6-phosphate isomerase: pgi.

Formaldehyde assimilation, serine pathway (module M00346, partly present)
Step 1: Glycine <=> L-Serine. 5,10-Methylenetetrahydrofolate + Glycine + H2O <=> Tetrahydrofolate + L-Serine (R00945, EC 2.1.2.1). Catalysed by glycine hydroxymethyltransferase: S7S_15595.
Step 2: L-Serine <=> Hydroxypyruvate. Reaction R00588. No gene is listed for this step.
Step 3: Hydroxypyruvate <=> D-Glycerate. D-Glycerate + NAD+ <=> Hydroxypyruvate + NADH + H+ (R01388, EC 1.1.1.29). Catalysed by glycerate dehydrogenase: S7S_16905.
Step 4: D-Glycerate <=> 2-Phospho-D-glycerate. Reaction R08572. No gene is listed for this step.
Step 5: 2-Phospho-D-glycerate <=> Phosphoenolpyruvate. 2-Phospho-D-glycerate <=> Phosphoenolpyruvate + H2O (R00658, EC 4.2.1.11). Catalysed by enolase 1/2/3: S7S_11990.
Step 6: Phosphoenolpyruvate <=> Oxaloacetate. Reaction R00345 (S7S_05745), as in step 3 of module M00173.
Step 7: Oxaloacetate <=> (S)-Malate. Reaction R00342 (S7S_08695), as in step 8 of module M00982.
Step 8: (S)-Malate <=> L-Malyl-CoA. Reaction R01256. No gene is listed for this step.
Step 9: L-Malyl-CoA <=> Glyoxylate. Reaction R00473. No gene is listed for this step.
Step 10: Glyoxylate <=> Glycine. Reaction R00588. No gene is listed for this step.

Trans-cinnamate degradation, trans-cinnamate => acetyl-CoA (module M00545, partly present)
Step 1: trans-Cinnamate <=> cis-3-(3-Carboxyethenyl)-3,5-cyclohexadiene-1,2-diol. trans-Cinnamate + Oxygen + NADH + H+ <=> cis-3-(3-Carboxyethenyl)-3,5-cyclohexadiene-1,2-diol + NAD+ (R06783, EC 1.14.12.19). Catalysed by 3-phenylpropionate/trans-cinnamate dioxygenase ferredoxin reductase component: S7S_11265.
Step 2: cis-3-(3-Carboxyethenyl)-3,5-cyclohexadiene-1,2-diol <=> trans-2,3-Dihydroxycinnamate. Reaction R06785. No gene is listed for this step.
Step 3: From the substrate of step 1: trans-Cinnamate => trans-3-Hydroxycinnamate. Reaction R06781. No gene is listed for this step.
Step 4: trans-3-Hydroxycinnamate <=> trans-2,3-Dihydroxycinnamate. trans-3-Hydroxycinnamate + Oxygen + NADH + H+ <=> trans-2,3-Dihydroxycinnamate + H2O + NAD+ (R06787, EC 1.14.13.127). Catalysed by 3-(3-hydroxy-phenyl)propionate hydroxylase: S7S_05355.
Step 5: trans-2,3-Dihydroxycinnamate <=> 2-Hydroxy-6-ketononatrienedioate. Reaction R06788. No gene is listed for this step.
Step 6: 2-Hydroxy-6-ketononatrienedioate <=> 2-Hydroxy-2,4-pentadienoate. Reaction R06789. No gene is listed for this step.
Step 7: 2-Hydroxy-2,4-pentadienoate <=> 4-Hydroxy-2-oxopentanoate. Reaction R02601 (S7S_06990), as in step 5 of module M00569.
Step 8: 4-Hydroxy-2-oxopentanoate <=> Acetaldehyde. Reaction R00750 (S7S_07000, S7S_13275), as in step 6 of module M00569.
Step 9: Acetaldehyde <=> Acetyl-CoA. Reaction R00228 (S7S_06995, S7S_13270), as in step 7 of module M00569.

Assimilatory nitrate reduction, nitrate => ammonia (module M00531, partly present)
Step 1: Nitrate <=> Nitrite. Nitrite + Acceptor + H2O <=> Nitrate + Reduced acceptor (R00798, EC 1.7.99.-). Catalysed by assimilatory nitrate reductase catalytic subunit: S7S_08770.
Step 2: Nitrite <=> Ammonia. Ammonia + 3 NAD+ + 2 H2O <=> Nitrite + 3 NADH + 3 H+ (R00787, EC 1.7.1.15, 1.7.1.4). Catalysed by nitrite reductase (NADH) large subunit: S7S_08755; nitrite reductase (NADH) small subunit: S7S_08760, S7S_08785; nitrite reductase [NAD(P)H] large subunit: S7S_08765. Alternatively: Ammonia + 3 NADP+ + 2 H2O <=> Nitrite + 3 NADPH + 3 H+ (R00789, EC 1.7.1.4). Catalysed by nitrite reductase [NAD(P)H] large subunit: S7S_08765.

Further reactions
* Acetyl-CoA <=> Malonyl-CoA. ATP + Acetyl-CoA + HCO3- <=> ADP + Orthophosphate + Malonyl-CoA (R00742, EC 6.4.1.2). Catalysed by acetyl-CoA carboxylase, biotin carboxylase subunit: S7S_13935; acetyl-CoA carboxylase carboxyl transferase subunit alpha: S7S_12010; acetyl-CoA carboxylase carboxyl transferase subunit beta: S7S_08250; acetyl-CoA carboxylase biotin carboxyl carrier protein: S7S_13930.
* 3-Hydroxypropionyl-CoA <=> Propenoyl-CoA. 3-Hydroxypropionyl-CoA <=> Propenoyl-CoA + H2O (R03045, EC 4.2.1.17). Catalysed by 3-hydroxyacyl-CoA dehydrogenase / enoyl-CoA hydratase / 3-hydroxybutyryl-CoA epimerase: S7S_11070; 3-hydroxyacyl-CoA dehydrogenase / enoyl-CoA hydratase / 3-hydroxybutyryl-CoA epimerase / enoyl-CoA isomerase: fadB (S7S_12545).
* Propenoyl-CoA <=> Propanoyl-CoA. Propanoyl-CoA + NADP+ <=> Propenoyl-CoA + NADPH + H+ (R00919, EC 1.3.1.-). Catalysed by acrylyl-CoA reductase (NADPH): S7S_09785.
* 3-Methylfumaryl-CoA <=> (3S)-Citramalyl-CoA. 3-Methylfumaryl-CoA + H2O <=> (3S)-Citramalyl-CoA (R09282, EC 4.2.1.153). Catalysed by 3-methylfumaryl-CoA hydratase: S7S_00615.
* Crotonoyl-CoA <=> (S)-3-Hydroxybutanoyl-CoA. (S)-3-Hydroxybutanoyl-CoA <=> Crotonoyl-CoA + H2O (R03026, EC 4.2.1.17). Catalysed by 3-hydroxyacyl-CoA dehydrogenase / enoyl-CoA hydratase / 3-hydroxybutyryl-CoA epimerase: S7S_11070; 3-hydroxyacyl-CoA dehydrogenase / enoyl-CoA hydratase / 3-hydroxybutyryl-CoA epimerase / enoyl-CoA isomerase: fadB.
* (S)-3-Hydroxybutanoyl-CoA <=> Acetoacetyl-CoA. (S)-3-Hydroxybutanoyl-CoA + NAD+ <=> Acetoacetyl-CoA + NADH + H+ (R01975, EC 1.1.1.35). Catalysed by 3-hydroxyacyl-CoA dehydrogenase / enoyl-CoA hydratase / 3-hydroxybutyryl-CoA epimerase: S7S_11070; 3-hydroxyacyl-CoA dehydrogenase / enoyl-CoA hydratase / 3-hydroxybutyryl-CoA epimerase / enoyl-CoA isomerase: fadB.
* Acetoacetyl-CoA <=> Acetyl-CoA. 2 Acetyl-CoA <=> CoA + Acetoacetyl-CoA (R00238, EC 2.3.1.16, 2.3.1.9). Catalysed by acetyl-CoA C-acetyltransferase: S7S_00565, S7S_05470, S7S_11075, S7S_13090; acetyl-CoA acyltransferase: fadA (S7S_12550).
* Oxaloacetate + Acetyl-CoA <=> Citrate. Citrate + CoA <=> Acetyl-CoA + H2O + Oxaloacetate (R00351, EC 2.3.3.1, 2.3.3.5). Catalysed by citrate synthase: gltA (S7S_07975); 2-methylcitrate synthase: S7S_09565.
* Isocitrate <=> Oxalosuccinate. Isocitrate + NADP+ <=> Oxalosuccinate + NADPH + H+ (R01899, EC 1.1.1.42). Catalysed by isocitrate dehydrogenase: S7S_08930.
* Oxalosuccinate <=> 2-Oxoglutarate. Oxalosuccinate <=> 2-Oxoglutarate + CO2 (R00268, EC 1.1.1.42). Catalysed by isocitrate dehydrogenase: S7S_08930.
* 2-Oxoglutarate <=> L-Glutamate. L-Glutamate + NADP+ + H2O <=> 2-Oxoglutarate + Ammonia + NADPH + H+ (R00248, EC 1.4.1.13, 1.4.1.4). Catalysed by glutamate dehydrogenase (NADP+): S7S_18455; glutamate synthase (NADPH) large chain: gltB (S7S_01725); glutamate synthase (NADPH) small chain: gltD (S7S_01730).
* 5-Oxopentanoate <=> Glutarate. 5-Oxopentanoate + NAD+ + H2O <=> Glutarate + NADH + H+ (R02401, EC 1.2.1.20). Catalysed by succinate-semialdehyde dehydrogenase / glutarate-semialdehyde dehydrogenase: S7S_03620.
* Glutaryl-CoA <=> Crotonoyl-CoA. Glutaryl-CoA + Electron-transferring flavoprotein <=> Crotonoyl-CoA + Reduced electron-transferring flavoprotein + CO2 (R02488, EC 1.3.8.6). Catalysed by glutaryl-CoA dehydrogenase: S7S_07285.
* 2-(1,2-Epoxy-1,2-dihydrophenyl)acetyl-CoA <=> 2-Oxepin-2(3H)-ylideneacetyl-CoA (R09837, EC 5.3.3.18). Catalysed by 2-(1,2-epoxy-1,2-dihydrophenyl)acetyl-CoA isomerase: S7S_06665.
* 3-Oxo-5,6-dehydrosuberyl-CoA <=> 5-Carboxy-2-pentenoyl-CoA. 3-Oxo-5,6-dehydrosuberyl-CoA + CoA <=> 5-Carboxy-2-pentenoyl-CoA + Acetyl-CoA (R09839, EC 2.3.1.223). Catalysed by 2-(1,2-epoxy-1,2-dihydrophenyl)acetyl-CoA isomerase: S7S_06665.
* 5-Carboxy-2-pentenoyl-CoA <=> (3S)-3-Hydroxyadipyl-CoA. 5-Carboxy-2-pentenoyl-CoA + H2O <=> (3S)-3-Hydroxyadipyl-CoA (R06942, EC 4.2.1.17). Catalysed by 3-hydroxyacyl-CoA dehydrogenase / enoyl-CoA hydratase / 3-hydroxybutyryl-CoA epimerase: S7S_11070; 3-hydroxyacyl-CoA dehydrogenase / enoyl-CoA hydratase / 3-hydroxybutyryl-CoA epimerase / enoyl-CoA isomerase: fadB.
* (3S)-3-Hydroxyadipyl-CoA <=> 3-Oxoadipyl-CoA. (3S)-3-Hydroxyadipyl-CoA + NAD+ <=> 3-Oxoadipyl-CoA + NADH + H+ (R06941, EC 1.1.1.35). Catalysed by 3-hydroxyacyl-CoA dehydrogenase / enoyl-CoA hydratase / 3-hydroxybutyryl-CoA epimerase: S7S_11070; 3-hydroxyacyl-CoA dehydrogenase / enoyl-CoA hydratase / 3-hydroxybutyryl-CoA epimerase / enoyl-CoA isomerase: fadB.
* 3-Oxoadipyl-CoA <=> Succinyl-CoA. Succinyl-CoA + Acetyl-CoA <=> CoA + 3-Oxoadipyl-CoA (R00829, EC 2.3.1.16). Catalysed by acetyl-CoA acyltransferase: fadA.
* Acetate <=> Acetyl-CoA. ATP + Acetate + CoA <=> AMP + Diphosphate + Acetyl-CoA (R00235, EC 6.2.1.1). Catalysed by acetyl-CoA synthetase: S7S_15440, S7S_15960.
* 10-Formyltetrahydrofolate <=> 5,10-Methenyltetrahydrofolate. 5,10-Methenyltetrahydrofolate + H2O <=> 10-Formyltetrahydrofolate + H+ (R01655, EC 3.5.4.9). Catalysed by methylenetetrahydrofolate dehydrogenase (NADP+) / methenyltetrahydrofolate cyclohydrolase: S7S_09895.
* 5,10-Methenyltetrahydrofolate <=> 5,10-Methylenetetrahydrofolate. 5,10-Methylenetetrahydrofolate + NADP+ <=> 5,10-Methenyltetrahydrofolate + NADPH (R01220, EC 1.5.1.5). Catalysed by methylenetetrahydrofolate dehydrogenase (NADP+) / methenyltetrahydrofolate cyclohydrolase: S7S_09895.
* 5,10-Methylenetetrahydrofolate <=> 5-Methyltetrahydrofolate. 5-Methyltetrahydrofolate + NAD+ <=> 5,10-Methylenetetrahydrofolate + NADH + H+ (R07168, EC 1.5.1.54). Catalysed by methylenetetrahydrofolate reductase (NADH): S7S_00740.
* (2R)-O-Phospho-3-sulfolactate <=> (2R)-3-Sulfolactate. (2R)-O-Phospho-3-sulfolactate + H2O <=> (2R)-3-Sulfolactate + Orthophosphate (R05789, EC 3.1.3.71). Catalysed by 2-phosphosulfolactate phosphatase: S7S_01775.
* (2R)-3-Sulfolactate <=> 3-Sulfopyruvate. (2R)-3-Sulfolactate + NAD+ <=> 3-Sulfopyruvate + NADH + H+ (R07136, EC 1.1.1.37). Catalysed by malate dehydrogenase: S7S_08695.
* 2,3-Dihydroxy-p-cumate <=> 2-Hydroxy-3-carboxy-6-oxo-7-methylocta-2,4-dienoate. 2,3-Dihydroxy-p-cumate + Oxygen <=> 2-Hydroxy-3-carboxy-6-oxo-7-methylocta-2,4-dienoate (R05248, EC 1.13.11.-). Catalysed by 2,3-dihydroxy-p-cumate/2,3-dihydroxybenzoate 3,4-dioxygenase: S7S_06980, S7S_13315.
* 2-Hydroxy-3-carboxy-6-oxo-7-methylocta-2,4-dienoate <=> 2-Hydroxy-6-oxo-7-methylocta-2,4-dienoate. 2-Hydroxy-3-carboxy-6-oxo-7-methylocta-2,4-dienoate <=> 2-Hydroxy-6-oxo-7-methylocta-2,4-dienoate + CO2 (R05377, EC 4.1.1.-). Catalysed by HCOMODA/2-hydroxy-3-carboxy-muconic semialdehyde decarboxylase: S7S_14060.
* 3-Oxopropanoate <=> Acetyl-CoA. 3-Oxopropanoate + CoA + NAD+ <=> Acetyl-CoA + CO2 + NADH + H+ (R00705, EC 1.2.1.18, 1.2.1.27). Catalysed by malonate-semialdehyde dehydrogenase (acetylating) / methylmalonate-semialdehyde dehydrogenase: S7S_12505.
* 3-Oxopropanoate <=> Acetyl-CoA. 3-Oxopropanoate + CoA + NADP+ <=> Acetyl-CoA + CO2 + NADPH + H+ (R00706, EC 1.2.1.18). Catalysed by malonate-semialdehyde dehydrogenase (acetylating) / methylmalonate-semialdehyde dehydrogenase: S7S_12505.
* D-Fructose 6-phosphate <=> D-Fructose 1,6-bisphosphate. ATP + D-Fructose 6-phosphate <=> ADP + D-Fructose 1,6-bisphosphate (R00756, EC 2.7.1.11). Catalysed by ATP-dependent phosphofructokinase / diphosphate-dependent phosphofructokinase: S7S_13875.
* Oxaloacetate <=> Phosphoenolpyruvate. ATP + Oxaloacetate <=> ADP + Phosphoenolpyruvate + CO2 (R00341, EC 4.1.1.49). Catalysed by phosphoenolpyruvate carboxykinase (ATP): S7S_01340.
* (S)-Malate <=> Pyruvate + CO2. (S)-Malate + NADP+ <=> Pyruvate + CO2 + NADPH + H+ (R00216, EC 1.1.1.40). Catalysed by malate dehydrogenase (oxaloacetate-decarboxylating)(NADP+): S7S_01675.
* 2-Oxo-2,3-dihydrofuran-5-acetate <=> 3-Oxoadipate. 2-Oxo-2,3-dihydrofuran-5-acetate + H2O <=> 3-Oxoadipate (R02991, EC 3.1.1.24). Catalysed by 3-oxoadipate enol-lactonase: S7S_16990.
* 3-(Methylthio)propanoyl-CoA <=> 3-(Methylthio)acryloyl-CoA. 3-(Methylthio)propanoyl-CoA + Acceptor <=> 3-(Methylthio)acryloyl-CoA + Reduced acceptor (R11130, EC 1.3.99.41). Catalysed by 3-(methylsulfanyl)propanoyl-CoA dehydrogenase: S7S_15180, S7S_15185, S7S_18370.
* Toluene <=> Benzyl alcohol. Benzyl alcohol + 2 Oxidized ferredoxin + H2O <=> Toluene + Oxygen + 2 Reduced ferredoxin + 2 H+ (R02550, EC 1.14.15.26, 1.14.13.-). Catalysed by toluene monooxygenase electron transfer component: S7S_13335.
* Thiosulfate <=> Sulfate. Thiosulfate + 5 H2O + 8 Ferricytochrome c <=> 2 Sulfate + 8 Ferrocytochrome c + 10 H+ (R10151). Catalysed by sulfur-oxidizing protein SoxY: S7S_07225.
* Nitric oxide <=> Nitrous oxide. 2 Nitric oxide + 2 Ferrocytochrome c + 2 H+ <=> Nitrous oxide + 2 Ferricytochrome c + H2O (R00294, EC 1.7.2.5). Catalysed by nitric oxide reductase subunit B: S7S_01060.
* Acetaldehyde <=> Acetate. Acetaldehyde + NADP+ + H2O <=> Acetate + NADPH + H+ (R00711, EC 1.2.1.-). Catalysed by aldehyde dehydrogenase: S7S_07235.
